One subsystem of Path2Models BMID000000142674, a genome-scale metabolic model of Acinetobacter baumannii TYTH-1: 1 reaction and 1 gene.
The model assigns no subsystems; reactions are grouped by the KEGG pathway of their KEGG reaction, so a group may be only a fragment of its pathway. Arrows are two-way because the pipeline did not curate directions.

1. FMNH2:NAD+ oxidoreductase, EC 1.5.1.-, 1.5.1.29, 1.5.1.39, 1.5.1.41, 1.5.1.42
   2 H(+) + NADH(2-) + flavin mononucleotide <-> FMNH2 + NAD(+)  (intracellular)
   Genes: M3Q_39

Subsystem: Biosynthesis of type II polyketide products